One subsystem of 1898206.0 (lanl/friendlyNets), a genome-scale metabolic model of Spirochaetaceae bacterium: 16 reactions and 31 genes.
The model file names no subsystems; reactions are grouped by the subsystem or pathway that their identifiers have in BiGG, VMH, KEGG or MetaCyc, so a group may be only a fragment of its pathway.

1. L-Aspartic acid:oxygen oxidoreductase (deaminating), EC 1.4.3.16, 1.4.3.2
   O2 + H2O + L-Aspartate -> H2O2 + Oxaloacetate + NH3  (cytosol)
   Genes: UCF98390.1

2. L-Aspartate:2-oxoglutarate aminotransferase, EC 2.6.1.1
   2-Oxoglutarate + L-Aspartate <-> L-Glutamate + Oxaloacetate  (cytosol)
   Genes: UCF95968.1 or UCF96884.1 or UCF98921.1 or UCF98830.1 or UCF98639.1 or UCF96741.1 or UCF96552.1 or UCF98049.1

3. L-glutamine:D-fructose-6-phosphate isomerase (deaminating), EC 2.6.1.16
   L-Glutamine + D-fructose-6-phosphate <-> L-Glutamate + D-Glucosamine phosphate  (cytosol)
   Genes: UCF99871.1

4. L-Glutamate:NAD+ oxidoreductase (deaminating), EC 1.4.1.2, 1.4.1.3, 1.4.1.4
   H2O + NAD + L-Glutamate <-> NADH + NH3 + 2-Oxoglutarate + H+  (cytosol)
   Genes: UCF99835.1

5. 4-Aminobutanoate:2-oxoglutarate aminotransferase, EC 2.6.1.19
   GABA + 2-Oxoglutarate <-> 4-Oxobutanoate + L-Glutamate  (cytosol)
   Genes: UCF96140.1 or UCF96028.1

6. L-Glutamate:ammonia ligase (ADP-forming), EC 6.3.1.2
   ATP + NH3 + L-Glutamate -> ADP + Phosphate + L-Glutamine + H+  (cytosol)
   Genes: UCF98239.1

7. L-Glutamine amidohydrolase, EC 3.5.1.2, 3.5.1.38, 6.3.5.4
   H2O + L-Glutamine -> NH3 + L-Glutamate  (cytosol)
   Genes: UCF98576.1

8. L-Glutamate:NADP+ oxidoreductase (deaminating), EC 1.4.1.3, 1.4.1.4
   H2O + NADP + L-Glutamate <-> NADPH + NH3 + 2-Oxoglutarate + H+  (cytosol)
   Genes: UCF96699.1 or UCF98004.1 or UCG00152.1 or UCF99008.1 or UCF98003.1 or UCF99835.1 or UCF96389.1

9. L-Glutamate:NADP+ oxidoreductase (transaminating), EC 1.4.1.13
   NADP + 2 L-Glutamate <-> NADPH + 2-Oxoglutarate + L-Glutamine + H+  (cytosol)
   Genes: (UCF96699.1 or UCF98004.1 or UCG00152.1) and (UCF99008.1 or UCF98003.1)

10. L-glutamine:D-fructose-6-phosphate isomerase (deaminating), EC 2.6.1.16
   L-Glutamine + 6-O-phosphonato-beta-D-fructofuranose -> L-Glutamate + D-Glucosamine phosphate  (cytosol)

11. (S)-1-pyrroline-5-carboxylate:NADP+ oxidoreductase, EC 1.5.1.12
   2 H2O + NADP + 1-Pyrroline-5-carboxylate <-> NADPH + L-Glutamate + H+  (cytosol)
   Genes: UCF99599.1

12. L-Alanine:glyoxylate aminotransferase, EC 2.6.1.44
   Glyoxalate + L-Alanine <-> Pyruvate + Glycine  (cytosol)
   Genes: UCF96913.1

13. aspartate racemase, EC 5.1.1.13
   L-Aspartate <-> D-Aspartate  (cytosol)
   Genes: UCF98887.1

14. Carbon-dioxide:ammonia ligase (ADP-forming,carbamate-phosphorylating), EC 6.3.4.16, 6.3.4.16-
   H2O + 2 ATP + CO2 + NH3 -> Carbamoylphosphate + 2 ADP + Phosphate + 3 H+  (cytosol)
   Genes: UCF99845.1

15. L-Citrulline:L-aspartate ligase (AMP-forming), EC 6.3.4.5
   Citrulline + ATP + L-Aspartate -> PPi + AMP + 2 H+ + L-Argininosuccinate  (cytosol)
   Genes: UCF97724.1 or UCF99755.1

16. 2-(Nomega-L-arginino)succinate arginine-lyase (fumarate-forming), EC 4.3.2.1
   L-Argininosuccinate <-> L-Arginine + Fumarate  (cytosol)
   Genes: UCF97443.1 or UCF98869.1 or UCF97450.1 or UCF97451.1

Genes: UCF98390.1, UCF97443.1, UCF98869.1, UCF97450.1, UCF97451.1, UCF96913.1, UCF99871.1, UCF99835.1, UCF96140.1, UCF96028.1, UCF98887.1, UCF98239.1, UCF99845.1, UCF98576.1, UCF96699.1, UCF98004.1, UCG00152.1, UCF99008.1, UCF98003.1, UCF96389.1, UCF95968.1, UCF96884.1, UCF98921.1, UCF98830.1, UCF98639.1, UCF96741.1, UCF96552.1, UCF98049.1, UCF97724.1, UCF99755.1, UCF99599.1

Subsystem: Alanine, aspartate and glutamate metabolism